poly(glycerol phosphate) wall teichoic acid biosynthesis in Megasphaera sp. MJR8396C
Subsystem of 2775506928_genes (wtscott31/megasphaera-mjr8396c-gem), a genome-scale metabolic model of Megasphaera sp. MJR8396C. It holds 5 reactions and 6 genes.

reaction | equation | compartment | EC | gene rule | PMID
rxn00062_c0: ATP phosphohydrolase (protein-secreting) | H2O + ATP → Phosphate + H+ + ADP | cytosol | 7.1.2.2 | 2776382210 or 2776381581 or 2776382163 or 2776383005 | -
rxn00292_c0: UDP-N-acetyl-D-glucosamine 2-epimerase | H2O + UDP-N-acetylglucosamine → UDP + N-Acetyl-D-mannosamine | cytosol | 5.1.3.14 | - | -
rxn00297_c0: UDP-N-acetyl-D-glucosamine 2-epimerase | UDP-N-acetylglucosamine ⇌ UDP-N-acetyl-D-mannosamine | cytosol | 5.1.3.14 | 2776382203 | -
rxn01953_c0: N-acetyl-D-mannosamine N-acetylmannosaminohydrolase | H2O + UDP-N-acetyl-D-mannosamine → UDP + N-Acetyl-D-mannosamine | cytosol | 5.1.3.14 | 2776382203 | -
rxn08040_c0: UDP-N-acetyl-D-glucosamine:undecaprenyl-phosphate N-acetyl-D-glucosamine phosphotransferase | UDP-N-acetylglucosamine + Undecaprenylphosphate ⇌ UMP + Undecaprenyl diphospho N-acetyl-glucosamine | cytosol | 2.7.8.33 | 2776382202 | -

Genes: 2776382210, 2776381581, 2776382163, 2776383005, 2776382203, 2776382202